One subsystem of Prevotella_sp._TF2-5_[PrespTF25_FD]-draft (thh32/MiMiC2), a genome-scale metabolic model of Prevotella sp.: 33 reactions and 2 genes.

1. Butanoate:CoA ligase (AMP-forming), EC 6.2.1.2
   ATP + CoA + Butyrate -> H+ + PPi + AMP + Butyryl-CoA  (cytosol)
   Genes: scaffold00001_304029_305585 or scaffold00001_507530_505830

2. Palmitate:CoA ligase (AMP-forming), EC 6.2.1.3
   ATP + CoA + Palmitate -> H+ + PPi + AMP + Palmitoyl-CoA  (cytosol)
   Genes: scaffold00001_507530_505830

3. FACOAL140(ISO), EC 6.2.1.3
   ATP + CoA + fa1 -> PPi + AMP + fa1coa  (cytosol)
   Genes: scaffold00001_507530_505830

4. FACOAL150(anteiso), EC 6.2.1.3
   ATP + CoA + fa4 -> PPi + AMP + fa4coa  (cytosol)
   Genes: scaffold00001_507530_505830

5. FACOAL150(ISO), EC 6.2.1.3
   ATP + CoA + fa3 -> PPi + AMP + fa3coa  (cytosol)
   Genes: scaffold00001_507530_505830

6. FACOAL160(ISO), EC 6.2.1.3
   ATP + CoA + fa6 -> PPi + AMP + fa6coa  (cytosol)
   Genes: scaffold00001_507530_505830

7. FACOAL170(anteiso), EC 6.2.1.3
   ATP + CoA + fa12 -> PPi + AMP + fa12coa  (cytosol)
   Genes: scaffold00001_507530_505830

8. FACOAL170(ISO), EC 6.2.1.3
   ATP + CoA + fa11 -> PPi + AMP + fa11coa  (cytosol)
   Genes: scaffold00001_507530_505830

9. acyl-coenzyme A ligase, EC 6.2.1.3
   ATP + CoA + Myristic acid -> H+ + PPi + AMP + Myristoyl-CoA  (cytosol)
   Genes: scaffold00001_507530_505830

10. fatty-acid-CoA ligase (decanoate transport via vectoral Co-A coupling), EC 6.2.1.3
   ATP [cytosol] + CoA [cytosol] + H+ [extracellular space] + Decanoate [extracellular space] -> 2 H+ [cytosol] + PPi [cytosol] + AMP [cytosol] + Decanoyl-CoA [cytosol]
   Genes: scaffold00001_507530_505830

11. fatty-acid-CoA ligase (dodecanoate transport via vectoral Co-A coupling), EC 6.2.1.3
   ATP [cytosol] + CoA [cytosol] + H+ [extracellular space] + ddca [extracellular space] -> 2 H+ [cytosol] + PPi [cytosol] + AMP [cytosol] + Lauroyl-CoA [cytosol]
   Genes: scaffold00001_507530_505830

12. fatty-acid-CoA ligase (tetradecanoate transport via vectoral Co-A coupling), EC 6.2.1.3
   ATP [cytosol] + CoA [cytosol] + H+ [extracellular space] + Myristic acid [extracellular space] -> 2 H+ [cytosol] + PPi [cytosol] + AMP [cytosol] + Myristoyl-CoA [cytosol]
   Genes: scaffold00001_507530_505830

13. fatty-acid-CoA ligase (tetradecenoate transport via vectoral Co-A coupling), EC 6.2.1.3
   ATP [cytosol] + CoA [cytosol] + H+ [extracellular space] + tetradecenoate [extracellular space] -> H+ [cytosol] + PPi [cytosol] + AMP [cytosol] + Tetradecenoyl-CoA [cytosol]
   Genes: scaffold00001_507530_505830

14. fatty-acid-CoA ligase (hexadecanoate transport via vectoral Co-A coupling), EC 6.2.1.3
   ATP [cytosol] + CoA [cytosol] + H+ [extracellular space] + Palmitate [extracellular space] -> 2 H+ [cytosol] + PPi [cytosol] + AMP [cytosol] + Palmitoyl-CoA [cytosol]
   Genes: scaffold00001_507530_505830

15. fatty-acid-CoA ligase (hexadecenoate transport via vectoral Co-A coupling), EC 6.2.1.3
   ATP [cytosol] + CoA [cytosol] + H+ [extracellular space] + hexadecenoate [extracellular space] -> H+ [cytosol] + PPi [cytosol] + AMP [cytosol] + Hexadecenoyl-CoA [cytosol]
   Genes: scaffold00001_507530_505830

16. fatty-acid-CoA ligase (octadecanoate transport via vectoral Co-A coupling), EC 6.2.1.3
   ATP [cytosol] + CoA [cytosol] + H+ [extracellular space] + ocdca [extracellular space] -> 2 H+ [cytosol] + PPi [cytosol] + AMP [cytosol] + strcoa [cytosol]
   Genes: scaffold00001_507530_505830

17. fatty-acid-CoA ligase (octadecenoate transport via vectoral Co-A coupling), EC 6.2.1.3
   ATP [cytosol] + CoA [cytosol] + H+ [extracellular space] + octadecenoate [extracellular space] -> H+ [cytosol] + PPi [cytosol] + AMP [cytosol] + Octadecenoyl-CoA [cytosol]
   Genes: scaffold00001_507530_505830

18. fatty-acid-CoA ligase (hexanoate transport via vectoral Co-A coupling), EC 6.2.1.3
   ATP [cytosol] + CoA [cytosol] + H+ [extracellular space] + Hexanoate [extracellular space] -> 2 H+ [cytosol] + PPi [cytosol] + AMP [cytosol] + Hexanoyl-CoA [cytosol]
   Genes: scaffold00001_507530_505830

19. fatty-acid-CoA ligase (octanoate transport via vectoral Co-A coupling), EC 6.2.1.3
   ATP [cytosol] + CoA [cytosol] + H+ [extracellular space] + octanoate [extracellular space] -> 2 H+ [cytosol] + PPi [cytosol] + AMP [cytosol] + Octanoyl-CoA [cytosol]
   Genes: scaffold00001_507530_505830

20. octanoyl-CoA ligase, EC 6.2.1.3
   ATP + CoA + octanoate -> H+ + PPi + AMP + Octanoyl-CoA  (cytosol)
   Genes: scaffold00001_507530_505830

21. fatty-acid--CoA ligase (octadecynoate), EC 6.2.1.3
   ATP + CoA + octadecynoate -> PPi + AMP + Octadecynoyl-CoA  (cytosol)
   Genes: scaffold00001_507530_505830

22. acyl-coenzyme A ligase, EC 6.2.1.3
   ATP + CoA + ocdca -> H+ + PPi + AMP + strcoa  (cytosol)
   Genes: scaffold00001_507530_505830

23. acyl-coenzyme A ligase, EC 6.2.1.3
   ATP + CoA + ddca -> H+ + PPi + AMP + Lauroyl-CoA  (cytosol)
   Genes: scaffold00001_507530_505830

24. fatty-acid--CoA ligase (decanoate), peroxisomal, EC 6.2.1.3
   ATP + CoA + Decanoate -> H+ + PPi + AMP + Decanoyl-CoA  (cytosol)
   Genes: scaffold00001_507530_505830

25. fatty-acid--CoA ligase (Iso-C16:1), EC 6.2.1.3
   ATP + CoA + Fatty acid (Iso-C16:1) <-> H+ + PPi + AMP + Iso-C16:1 CoA  (cytosol)
   Genes: scaffold00001_507530_505830

26. fatty-acid--CoA ligase (anteiso-C17:1), EC 6.2.1.3
   ATP + CoA + Fatty acid (Anteiso-C17:1) <-> H+ + PPi + AMP + Anteiso-C17:1 CoA  (cytosol)
   Genes: scaffold00001_507530_505830

27. fatty-acid--CoA ligase (Iso-C17:1), EC 6.2.1.3
   ATP + CoA + Fatty acid (Iso-C17:1) <-> H+ + PPi + AMP + Iso-C17:1 CoA  (cytosol)
   Genes: scaffold00001_507530_505830

28. fatty-acid--CoA ligase (Iso-C14:0), EC 6.2.1.3
   ATP + CoA + fa1 -> PPi + AMP + Iso-C14:0 CoA  (cytosol)
   Genes: scaffold00001_507530_505830

29. fatty-acid--CoA ligase (anteiso-C15:0), EC 6.2.1.3
   ATP + CoA + fa4 -> PPi + AMP + Anteiso-C15:0 CoA  (cytosol)
   Genes: scaffold00001_507530_505830

30. fatty-acid--CoA ligase (Iso-C15:0), EC 6.2.1.3
   ATP + CoA + fa3 -> PPi + AMP + Iso-C15:0 CoA  (cytosol)
   Genes: scaffold00001_507530_505830

31. fatty-acid--CoA ligase (Iso-C16:0), EC 6.2.1.3
   ATP + CoA + fa6 -> PPi + AMP + Iso-C16:0 CoA  (cytosol)
   Genes: scaffold00001_507530_505830

32. fatty-acid--CoA ligase (Iso-C17:0), EC 6.2.1.3
   ATP + CoA + fa11 -> PPi + AMP + Iso-C17:0 CoA  (cytosol)
   Genes: scaffold00001_507530_505830

33. acyl coa transferase (c18:1(c9)), EC 6.2.1.3
   ATP + CoA + Oleate -> H+ + PPi + AMP + cis-octadec-9-enoyl-coa  (cytosol)
   Genes: scaffold00001_507530_505830

Subsystem: oleate biosynthesis I (plants)